Arnold2014_fum2_Cntl_Loopless_Cyclic_D0 (HAHerrmann/FluxSamplingCol0Fum2): Exchange and demand reactions
Organism: Arabidopsis thaliana
3 reactions.

Boundary reactions, cytosol, leaves the system: Malate.

Boundary reactions, cytosol, closed by default: Fumarate.

Boundary reactions, chloroplast, leaves the system: Starch, X+1 glucose units.